One subsystem of Vibrio vulnificus YJ016 (ModelSEED/ProjectNotebooks), a genome-scale metabolic model of Vibrio vulnificus YJ016: 12 reactions and 19 genes.
The model file names no subsystems; reactions are grouped by the subsystem or pathway that their identifiers have in BiGG, VMH, KEGG or MetaCyc, so a group may be only a fragment of its pathway.

1. L-Malate glyoxylate-lyase (CoA-acetylating), EC 2.3.3.9, 4.1.3.2
   H2O + Glyoxalate + Acetyl-CoA => H+ + CoA + L-Malate  (cytosol)
   Genes: peg_809

2. (S)-Malate:NADP+ oxidoreductase(oxaloacetate-decarboxylating), EC 1.1.1.38, 1.1.1.39
   L-Malate + NAD => CO2 + NADH + Pyruvate  (cytosol)
   Genes: peg_1532 or peg_2310

3. (R)-Lactate:NAD+ oxidoreductase, EC 1.1.1.28
   D-Lactate + NAD <=> H+ + NADH + Pyruvate  (cytosol)
   Genes: peg_5083

4. Acetyl-CoA:formate C-acetyltransferase, EC 2.3.1.54
   Formate + Acetyl-CoA <=> CoA + Pyruvate  (cytosol)
   Genes: peg_2410

5. ATP:pyruvate,water phosphotransferase, EC 2.7.9.2
   H2O + ATP + Pyruvate => Phosphoenolpyruvate + H+ + Phosphate + AMP  (cytosol)
   Genes: peg_5104

6. Orthophosphate:oxaloacetate carboxyl-lyase (phosphorylating), EC 4.1.1.31
   2 H+ + Oxaloacetate + Phosphate <=> Phosphoenolpyruvate + H2O + CO2  (cytosol)
   Genes: peg_3070

7. (S)-Malate:NADP+ oxidoreductase(oxaloacetate-decarboxylating), EC 1.1.1.40
   L-Malate + NADP => CO2 + NADPH + Pyruvate  (cytosol)
   Genes: peg_3076

8. (R)-S-Lactoylglutathione methylglyoxal-lyase (isomerizing), EC 4.4.1.5
   (R)-S-Lactoylglutathione <=> GSH + 2-Oxopropanal  (cytosol)
   Genes: peg_1253 or peg_2468 or peg_224

9. Oxaloacetate carboxy-lyase, EC 1.1.1.38, 1.1.1.40, 4.1.1.112
   H+ + Oxaloacetate => CO2 + Pyruvate  (cytosol)
   Genes: peg_2867 and peg_2866 and peg_2868

10. S-(2-Hydroxyacyl)glutathione hydrolase, EC 3.1.2.6
   H2O + (R)-S-Lactoylglutathione => GSH + H+ + D-Lactate  (cytosol)
   Genes: peg_222 or peg_2600

11. (S)-lactaldehyde:NAD+ oxidoreductase, EC 1.2.1.-, 1.2.1.21, 1.2.1.22
   L-Lactaldehyde + H2O + NAD <=> 2 H+ + L-Lactate + NADH  (cytosol)
   Genes: peg_2243 or peg_1640

12. Acetyl phosphate phosphohydrolase, EC 3.6.1.7
   H2O + Acetylphosphate => 2 H+ + Phosphate + Acetate  (cytosol)
   Genes: peg_1618

Subsystem: Pyruvate metabolism